Organism: Bos taurus
Category: Metabolic
Propagated by homology from PW040448

Reactions among these elements
1. Dihydroxyacetone phosphate + NADH => Glycerol 3-phosphate + NAD; enzyme: Glycerol-3-phosphate dehydrogenase [NAD(+)], cytoplasmic (GPD1)
2. Anteisopentacosanoyl-CoA + Glycerol 3-phosphate => Coenzyme A + LysoPA(a-25:0/0:0); enzyme: Glycerol-3-phosphate acyltransferase (GNPAT)
3. LysoPA(a-25:0/0:0) + Isoheneicosanoyl-CoA => Coenzyme A + PA(a-25:0/i-21:0); enzyme: 1-Acyl-sn-glycerol-3-phosphate acyltransferase (AGPAT1)
4. PA(a-25:0/i-21:0) + Water => DG(a-25:0/i-21:0/0:0) + Phosphate; enzyme: Phosphatidate phosphatase
5. DG(a-25:0/i-21:0/0:0) + Isoeicosanoyl-CoA => TG(a-25:0/i-21:0/i-20:0) + Coenzyme A; enzyme: Diacylglycerol O-acyltransferase

Proteins
Glycerol-3-phosphate dehydrogenase [NAD(+)], cytoplasmic (GPD1, Q5EA88)

Metabolites
Anteisopentacosanoyl-CoA; Coenzyme A; DG(a-25:0/i-21:0/0:0); Dihydroxyacetone phosphate; Glycerol 3-phosphate; Hydrogen Ion; Isoeicosanoyl-CoA; Isoheneicosanoyl-CoA; LysoPA(a-25:0/0:0); NAD; NADH; PA(a-25:0/i-21:0); Phosphate; TG(a-25:0/i-21:0/i-20:0); Water

Description
A triglyceride (TG, triacylglycerol, TAG, or triacylglyceride) is an ester derived from glycerol and three fatty acids. Triglycerides are the main constituents of body fat in humans and other animals, as well as vegetable fat. They are also present in the blood to enable the bidirectional transference of adipose fat and blood glucose from the liver, and are a major component of human skin oils. (Wikipedia) De novo biosynthesis of triglycerides is also known as the phosphatidic acid pathway, and it is mainly associated with the liver and adipose tissue. All membrane-localized enzymes are coloured dark green in the image. First, dihydroxyacetone phosphate (or glycerone phosphate) from glycolysis is used by the cytosolic enzyme glycerol-3-phosphate dehydrogenase [NAD(+)] to synthesize sn-glycerol 3-phosphate. Second, the mitochondrial outer membrane enzyme glycerol-3-phosphate acyltransferase esterifies an acyl-group to the sn-1 position of sn-glycerol 3-phosphate to form 1-acyl-sn-glycerol 3-phosphate (lysophosphatidic acid or LPA). The next three steps are localized to the endoplasmic reticulum membrane. The enzyme 1-acyl-sn-glycerol-3-phosphate acyltransferase converts LPA into phosphatidic acid (1,2-diacyl-sn-glycerol 3-phosphate) by esterifying an acyl-group to the sn-2 position of the glycerol backbone. Next, magnesium-dependent phosphatidate phosphatase catalyzes the conversion of phosphatidic acid into diacylglycerol. Last, the enzyme diacylglycerol O-acyltransferase synthesizes triacylglycerol from diacylglycerol and a fatty acyl-CoA.

Pathway: De Novo Triacylglycerol Biosynthesis TG(a-25:0/i-21:0/i-20:0) (PW165222)